model_updatedBiggDatabase (BioSystemsUM/bit-analysis): Transport (part 2 of 2)
Organism: an organism or community that the file does not name
200 reactions and 146 genes.
The model file names no subsystems; reactions are grouped by the subsystem or pathway that their identifiers have in BiGG, VMH, KEGG or MetaCyc, so a group may be only a fragment of its pathway.

- pg181 c Phosphatidylglycerol (dioctadec-11-enoyl, n-C18:1) [cytosol] + atp c ATP C10H12N5O13P3 [cytosol] + h2o c H2O H2O [cytosol] -> pi c Phosphate [cytosol] + adp c ADP C10H12N5O10P2 [cytosol] + h c H+ [cytosol] + pg181 p Phosphatidylglycerol (dioctadec-11-enoyl, n-C18:1) [periplasm]. atp c+h2o c+pg181 c→adp c+h c+pi c+pg181 p, encoded by NP_215788 or NP_215789.
- pe140 c Phosphatidylethanolamine (ditetradecanoyl, n-C14:0) [cytosol] + atp c ATP C10H12N5O13P3 [cytosol] + h2o c H2O H2O [cytosol] -> pi c Phosphate [cytosol] + adp c ADP C10H12N5O10P2 [cytosol] + h c H+ [cytosol] + pe140 p Phosphatidylethanolamine (ditetradecanoyl, n-C14:0) [periplasm]. atp c+h2o c+pe140 c→adp c+h c+pi c+pe140 p, encoded by NP_215788 or NP_215789.
- ps160 c Phosphatidylserine (dihexadecanoyl, n-C16:0) [cytosol] + atp c ATP C10H12N5O13P3 [cytosol] + h2o c H2O H2O [cytosol] -> pi c Phosphate [cytosol] + adp c ADP C10H12N5O10P2 [cytosol] + h c H+ [cytosol] + ps160 p Phosphatidylserine (dihexadecanoyl, n-C16:0) [periplasm]. atp c+h2o c+ps160 c→adp c+h c+pi c+ps160 p, encoded by NP_215789.
- glu L e L-Glutamate [extracellular space] + atp c ATP C10H12N5O13P3 [cytosol] + h2o c H2O H2O [cytosol] -> pi c Phosphate [cytosol] + adp c ADP C10H12N5O10P2 [cytosol] + h c H+ [cytosol] + glu L c L-Glutamate [cytosol]. atp c+h2o c+glu L e→adp c+glu L c+h c+pi c (EC 3.6.3.21), encoded by NP_215501 or NP_217618.
- 2 pepm w Peptidoglycan monomer: ditrans,octacis-undecaprenyldiphospho-N-acetyl-(N-acetylglucosaminyl)muramoyl-L-alanyl-gamma-D-isoglutaminyl-L-lysyl-(glycyl)5-D-alanyl-D-alanine [wildtype staph aureus] -> udcpdp w Undecaprenyl diphosphate [wildtype staph aureus] + h c H+ [cytosol] + pepd w Peptide C2H4NO2RC2H2NOR [wildtype staph aureus]. 2.0pepm w→h c+pepd w+udcpdp w, encoded by YP_177687.
- fe3 e Iron (Fe3+) [extracellular space] + cmcbtt c Carboxymycobactin T (R=8 carbon, final carbon is carboxyl group) [cytosol] -> fcmcbtt c Iron(III) chelated carboxymycobactin T (R=8 carbon, final carbon is carboxyl group) [cytosol]. fe3 e+cmcbtt c→fcmcbtt c, encoded by NP_215864 and NP_215865 and NP_217411.
- glyc3p e Glycerol 3-phosphate [extracellular space] + atp c ATP C10H12N5O13P3 [cytosol] + h2o c H2O H2O [cytosol] -> pi c Phosphate [cytosol] + adp c ADP C10H12N5O10P2 [cytosol] + h c H+ [cytosol] + glyc3p c Glycerol 3-phosphate [cytosol]. atp c+h2o c+glyc3p e→adp c+glyc3p c+h c+pi c (EC 3.6.3.20), encoded by NP_217351 and NP_217350 and NP_217349 and NP_217348.
- chsterol e Chsterol c [extracellular space] + atp c ATP C10H12N5O13P3 [cytosol] + h2o c H2O H2O [cytosol] -> pi c Phosphate [cytosol] + adp c ADP C10H12N5O10P2 [cytosol] + h c H+ [cytosol] + chsterol c Chsterol c [cytosol]. atp c+h2o c+chsterol e→adp c+h c+pi c+chsterol c, encoded by NP_218018 and YP_177977 and NP_218017 and NP_218013 and NP_218012 and NP_218015 and NP_218014 and NP_218011.
- leu L e L-Leucine [extracellular space] + atp c ATP C10H12N5O13P3 [cytosol] + h2o c H2O H2O [cytosol] -> pi c Phosphate [cytosol] + adp c ADP C10H12N5O10P2 [cytosol] + h c H+ [cytosol] + leu L c L-Leucine [cytosol]. atp c+h2o c+leu L e→adp c+h c+leu L c+pi c, encoded by NP_215501 or NP_217618.
- atp c ATP C10H12N5O13P3 [cytosol] + h2o c H2O H2O [cytosol] + phe L e L-Phenylalanine [extracellular space] -> pi c Phosphate [cytosol] + adp c ADP C10H12N5O10P2 [cytosol] + h c H+ [cytosol] + phe L c L-Phenylalanine [cytosol]. atp c+h2o c+phe L e→adp c+h c+phe L c+pi c, encoded by NP_215501 or NP_217618.
- actn R e R Acetoin C4H8O2 [extracellular space] + atp c ATP C10H12N5O13P3 [cytosol] + h2o c H2O H2O [cytosol] -> pi c Phosphate [cytosol] + adp c ADP C10H12N5O10P2 [cytosol] + actn R c R Acetoin C4H8O2 [cytosol] + h c H+ [cytosol]. atp c+h2o c+actn R e→adp c+h c+pi c+actn R c, encoded by NP_215501 or NP_217618.
- ps120 c Phosphatidylserine (didodecanoyl, n-C12:0) [cytosol] + atp c ATP C10H12N5O13P3 [cytosol] + h2o c H2O H2O [cytosol] -> pi c Phosphate [cytosol] + ps120 p Phosphatidylserine (didodecanoyl, n-C12:0) [periplasm] + adp c ADP C10H12N5O10P2 [cytosol] + h c H+ [cytosol]. atp c+h2o c+ps120 c→adp c+h c+pi c+ps120 p, encoded by NP_215789.
- 2 uaagmda c Undecaprenyl-diphospho-N-acetylmuramoyl-(N-acetylglucosamine)-L-ala-D-glu-meso-2,6-diaminopimeloyl-D-ala-D-ala [cytosol] -> 2 h c H+ [cytosol] + murein5p5p p Two linked disacharide pentapeptide murein units (uncrosslinked, middle of chain) [periplasm] + 2 udcpdp c Undecaprenyl diphosphate [cytosol]. 2.0uaagmda c→2.0h c+2.0udcpdp c+murein5p5p p, encoded by YP_177687.
- colipa c Core oligosaccharide lipid A [cytosol] + atp c ATP C10H12N5O13P3 [cytosol] + h2o c H2O H2O [cytosol] -> pi c Phosphate [cytosol] + adp c ADP C10H12N5O10P2 [cytosol] + h c H+ [cytosol] + colipa p Core oligosaccharide lipid A [periplasm]. atp c+colipa c+h2o c→adp c+h c+pi c+colipa p, encoded by NP_215788 or NP_215789.
- rib D e D-Ribose [extracellular space] + atp c ATP C10H12N5O13P3 [cytosol] + h2o c H2O H2O [cytosol] -> pi c Phosphate [cytosol] + adp c ADP C10H12N5O10P2 [cytosol] + h c H+ [cytosol] + rib D c D-Ribose [cytosol]. atp c+h2o c+rib D e→adp c+h c+pi c+rib D c (EC 3.6.3.17), encoded by NP_215754 and NP_215753 and NP_215752.
- his L e L-Histidine [extracellular space] + atp c ATP C10H12N5O13P3 [cytosol] + h2o c H2O H2O [cytosol] -> pi c Phosphate [cytosol] + adp c ADP C10H12N5O10P2 [cytosol] + h c H+ [cytosol] + his L c L-Histidine [cytosol]. atp c+h2o c+his L e→adp c+h c+his L c+pi c (EC 3.6.3.21), encoded by NP_215501 or NP_217618.
- gly e Glycine [extracellular space] + atp c ATP C10H12N5O13P3 [cytosol] + h2o c H2O H2O [cytosol] -> pi c Phosphate [cytosol] + adp c ADP C10H12N5O10P2 [cytosol] + h c H+ [cytosol] + gly c Glycine [cytosol]. atp c+h2o c+gly e→adp c+gly c+h c+pi c, encoded by NP_215501 or NP_217618.
- pgp141 c Phosphatidylglycerophosphate (ditetradec-7-enoyl, n-C14:1) [cytosol] + atp c ATP C10H12N5O13P3 [cytosol] + h2o c H2O H2O [cytosol] -> pi c Phosphate [cytosol] + adp c ADP C10H12N5O10P2 [cytosol] + h c H+ [cytosol] + pgp141 p Phosphatidylglycerophosphate (ditetradec-7-enoyl, n-C14:1) [periplasm]. atp c+h2o c+pgp141 c→adp c+h c+pi c+pgp141 p, encoded by NP_215788 or NP_215789.
- so4 e Sulfate [extracellular space] + atp c ATP C10H12N5O13P3 [cytosol] + h2o c H2O H2O [cytosol] -> pi c Phosphate [cytosol] + adp c ADP C10H12N5O10P2 [cytosol] + h c H+ [cytosol] + so4 c Sulfate [cytosol]. atp c+h2o c+so4 e→adp c+h c+pi c+so4 c (EC 3.6.3.25), encoded by YP_177879 and NP_216916 and NP_216915 and NP_216914 and NP_216255.
- asn L e L-Asparagine [extracellular space] + atp c ATP C10H12N5O13P3 [cytosol] + h2o c H2O H2O [cytosol] -> pi c Phosphate [cytosol] + adp c ADP C10H12N5O10P2 [cytosol] + h c H+ [cytosol] + asn L c L-Asparagine [cytosol]. atp c+h2o c+asn L e→adp c+asn L c+h c+pi c, encoded by NP_215501 or NP_217618.
- glyb e Glycine betaine [extracellular space] + atp c ATP C10H12N5O13P3 [cytosol] + h2o c H2O H2O [cytosol] -> pi c Phosphate [cytosol] + adp c ADP C10H12N5O10P2 [cytosol] + h c H+ [cytosol] + glyb c Glycine betaine [cytosol]. atp c+h2o c+glyb e→adp c+glyb c+h c+pi c, encoded by NP_218276 and NP_218273 and NP_218274 and NP_218275.
- lipidA c 2,3,2'3'-Tetrakis(beta-hydroxymyristoyl)-D-glucosaminyl-1,6-beta-D-glucosamine 1,4'-bisphosphate [cytosol] -> lipidA p 2,3,2'3'-Tetrakis(beta-hydroxymyristoyl)-D-glucosaminyl-1,6-beta-D-glucosamine 1,4'-bisphosphate [periplasm]. lipidA c→lipidA p, encoded by NP_217852 or NP_215789.
- atp c ATP C10H12N5O13P3 [cytosol] + h2o c H2O H2O [cytosol] + pg140 c Phosphatidylglycerol (ditetradecanoyl, n-C14:0) [cytosol] -> pi c Phosphate [cytosol] + adp c ADP C10H12N5O10P2 [cytosol] + h c H+ [cytosol] + pg140 p Phosphatidylglycerol (ditetradecanoyl, n-C14:0) [periplasm]. atp c+h2o c+pg140 c→adp c+h c+pi c+pg140 p, encoded by NP_215788 or NP_215789.
- pgp161 c Phosphatidylglycerophosphate (dihexadec-9-enoyl, n-C16:1) [cytosol] + atp c ATP C10H12N5O13P3 [cytosol] + h2o c H2O H2O [cytosol] -> pi c Phosphate [cytosol] + adp c ADP C10H12N5O10P2 [cytosol] + h c H+ [cytosol] + pgp161 p Phosphatidylglycerophosphate (dihexadec-9-enoyl, n-C16:1) [periplasm]. atp c+h2o c+pgp161 c→adp c+h c+pi c+pgp161 p, encoded by NP_215788 or NP_215789.
- atp c ATP C10H12N5O13P3 [cytosol] + h2o c H2O H2O [cytosol] + ps180 c Phosphatidylserine (dioctadecanoyl, n-C18:0) [cytosol] -> pi c Phosphate [cytosol] + adp c ADP C10H12N5O10P2 [cytosol] + ps180 p Phosphatidylserine (dioctadecanoyl, n-C18:0) [periplasm] + h c H+ [cytosol]. atp c+h2o c+ps180 c→adp c+h c+pi c+ps180 p, encoded by NP_215789.
- lipa c KDO(2)-lipid (A) [cytosol] + atp c ATP C10H12N5O13P3 [cytosol] + h2o c H2O H2O [cytosol] -> pi c Phosphate [cytosol] + adp c ADP C10H12N5O10P2 [cytosol] + h c H+ [cytosol] + lipa p KDO(2)-lipid (A) [periplasm]. atp c+h2o c+lipa c→adp c+h c+pi c+lipa p, encoded by NP_215788 or NP_215789.
- salchs4 c Salmochelin-S4 [cytosol] + atp c ATP C10H12N5O13P3 [cytosol] + h2o c H2O H2O [cytosol] -> pi c Phosphate [cytosol] + adp c ADP C10H12N5O10P2 [cytosol] + h c H+ [cytosol] + salchs4 p Salmochelin-S4 [periplasm]. atp c+h2o c+salchs4 c→adp c+h c+pi c+salchs4 p, encoded by NP_214708.
- atp c ATP C10H12N5O13P3 [cytosol] + h2o c H2O H2O [cytosol] + colipaB c Core oligosaccharide lipid A with laurate C159H256N2O88P4 [cytosol] -> pi c Phosphate [cytosol] + adp c ADP C10H12N5O10P2 [cytosol] + h c H+ [cytosol] + colipaB p Core oligosaccharide lipid A with laurate C159H256N2O88P4 [periplasm]. atp c+h2o c+colipaB c→adp c+h c+pi c+colipaB p, encoded by NP_215789.
- zn2 e Zinc [extracellular space] -> zn2 c Zinc [cytosol]. zn2 c←zn2 e, encoded by NP_216541.
- zn2 c Zinc [cytosol] + atp c ATP C10H12N5O13P3 [cytosol] + h2o c H2O H2O [cytosol] -> pi c Phosphate [cytosol] + adp c ADP C10H12N5O10P2 [cytosol] + h c H+ [cytosol] + zn2 p Zinc [periplasm]. atp c+h2o c+zn2 c→adp c+h c+pi c+zn2 p (EC 3.6.3.5), encoded by NP_217787 or NP_215985 or NP_215484 or NP_216508 or NP_218260.
- cobalt2 c Co2+ [cytosol] <-> cobalt2 e Co2+ [extracellular space]. cobalt2 c⇌cobalt2 e, encoded by NP_215755 or NP_216541.
- mg2 p Magnesium [periplasm] + atp c ATP C10H12N5O13P3 [cytosol] + h2o c H2O H2O [cytosol] -> mg2 c Magnesium [cytosol] + pi c Phosphate [cytosol] + adp c ADP C10H12N5O10P2 [cytosol] + h c H+ [cytosol]. atp c+h2o c+mg2 p→adp c+h c+mg2 c+pi c (EC 3.6.3.2), encoded by (NP_214876 and NP_216327) or NP_216513 or NP_214876 or NP_216327.
- mg2 c Magnesium [cytosol] <-> mg2 e Magnesium [extracellular space]. mg2 c⇌mg2 e, encoded by NP_215755 or NP_215748 or NP_216541 or NP_214876.
- mg2 e Magnesium [extracellular space] + atp c ATP C10H12N5O13P3 [cytosol] + h2o c H2O H2O [cytosol] -> mg2 c Magnesium [cytosol] + pi c Phosphate [cytosol] + adp c ADP C10H12N5O10P2 [cytosol] + h c H+ [cytosol]. atp c+h2o c+mg2 e→adp c+h c+mg2 c+pi c (EC 3.6.3.2), encoded by NP_217787 or NP_215985 or NP_215423 or NP_216327.
- pheme e Protoheme C34H30FeN4O4 [extracellular space] <-> pheme c Protoheme C34H30FeN4O4 [cytosol]. pheme e⇌pheme c, encoded by (NP_214717 and NP_214720) or NP_214716.
- pg180 c Phosphatidylglycerol (dioctadecanoyl, n-C18:0) [cytosol] + atp c ATP C10H12N5O13P3 [cytosol] + h2o c H2O H2O [cytosol] -> pi c Phosphate [cytosol] + adp c ADP C10H12N5O10P2 [cytosol] + h c H+ [cytosol] + pg180 p Phosphatidylglycerol (dioctadecanoyl, n-C18:0) [periplasm]. atp c+h2o c+pg180 c→adp c+h c+pi c+pg180 p, encoded by NP_215788 or NP_215789.
- atp c ATP C10H12N5O13P3 [cytosol] + h2o c H2O H2O [cytosol] + pg160 c Phosphatidylglycerol (dihexadecanoyl, n-C16:0) [cytosol] -> pi c Phosphate [cytosol] + adp c ADP C10H12N5O10P2 [cytosol] + h c H+ [cytosol] + pg160 p Phosphatidylglycerol (dihexadecanoyl, n-C16:0) [periplasm]. atp c+h2o c+pg160 c→adp c+h c+pi c+pg160 p, encoded by NP_215788 or NP_215789.
- pe161 c Phosphatidylethanolamine (dihexadec-9enoyl, n-C16:1) [cytosol] + atp c ATP C10H12N5O13P3 [cytosol] + h2o c H2O H2O [cytosol] -> pi c Phosphate [cytosol] + adp c ADP C10H12N5O10P2 [cytosol] + h c H+ [cytosol] + pe161 p Phosphatidylethanolamine (dihexadec-9enoyl, n-C16:1) [periplasm]. atp c+h2o c+pe161 c→adp c+h c+pi c+pe161 p, encoded by NP_215788 or NP_215789.
- pe141 c Phosphatidylethanolamine (ditetradec-7-enoyl, n-C14:1) [cytosol] + atp c ATP C10H12N5O13P3 [cytosol] + h2o c H2O H2O [cytosol] -> pi c Phosphate [cytosol] + pe141 p Phosphatidylethanolamine (ditetradec-7-enoyl, n-C14:1) [periplasm] + adp c ADP C10H12N5O10P2 [cytosol] + h c H+ [cytosol]. atp c+h2o c+pe141 c→adp c+h c+pi c+pe141 p, encoded by NP_215788 or NP_215789.
- atp c ATP C10H12N5O13P3 [cytosol] + h2o c H2O H2O [cytosol] + peamn p Phenethylamine [periplasm] -> pi c Phosphate [cytosol] + adp c ADP C10H12N5O10P2 [cytosol] + peamn c Phenethylamine [cytosol] + h c H+ [cytosol]. atp c+h2o c+peamn p→adp c+h c+pi c+peamn c, encoded by NP_215789.
- atp c ATP C10H12N5O13P3 [cytosol] + h2o c H2O H2O [cytosol] + tyr L e L-Tyrosine [extracellular space] -> pi c Phosphate [cytosol] + adp c ADP C10H12N5O10P2 [cytosol] + tyr L c L-Tyrosine [cytosol] + h c H+ [cytosol]. atp c+h2o c+tyr L e→adp c+h c+pi c+tyr L c, encoded by NP_215501 or NP_217618.
- malt e Maltose C12H22O11 [extracellular space] + atp c ATP C10H12N5O13P3 [cytosol] + h2o c H2O H2O [cytosol] -> pi c Phosphate [cytosol] + adp c ADP C10H12N5O10P2 [cytosol] + h c H+ [cytosol] + malt c Maltose C12H22O11 [cytosol]. atp c+h2o c+malt e→adp c+h c+malt c+pi c (EC 3.6.3.19), encoded by NP_215754 and NP_215753 and NP_215752.
- enter c Enterochelin [cytosol] + atp c ATP C10H12N5O13P3 [cytosol] + h2o c H2O H2O [cytosol] -> pi c Phosphate [cytosol] + adp c ADP C10H12N5O10P2 [cytosol] + h c H+ [cytosol] + enter p Enterochelin [periplasm]. atp c+enter c+h2o c→adp c+h c+pi c+enter p, encoded by NP_214708.
- fe3 e Iron (Fe3+) [extracellular space] + atp c ATP C10H12N5O13P3 [cytosol] + h2o c H2O H2O [cytosol] -> pi c Phosphate [cytosol] + adp c ADP C10H12N5O10P2 [cytosol] + h c H+ [cytosol] + fe3 c Iron (Fe3+) [cytosol]. atp c+h2o c+fe3 e→adp c+fe3 c+h c+pi c (EC 3.6.3.30), encoded by NP_215864 and NP_215865.
- malthp e Maltoheptaose [extracellular space] + atp c ATP C10H12N5O13P3 [cytosol] + h2o c H2O H2O [cytosol] -> pi c Phosphate [cytosol] + adp c ADP C10H12N5O10P2 [cytosol] + h c H+ [cytosol] + malthp c Maltoheptaose [cytosol]. atp c+h2o c+malthp e→adp c+h c+malthp c+pi c, encoded by NP_215754 and NP_215753 and NP_215752.
- mg2 p Magnesium [periplasm] -> mg2 c Magnesium [cytosol]. mg2 p→mg2 c, encoded by NP_214876.
- atp c ATP C10H12N5O13P3 [cytosol] + h2o c H2O H2O [cytosol] + pb2 c Pb2 [cytosol] -> pi c Phosphate [cytosol] + adp c ADP C10H12N5O10P2 [cytosol] + h c H+ [cytosol] + pb2 p Pb2 [periplasm]. atp c+h2o c+pb2 c→adp c+h c+pi c+pb2 p, encoded by NP_215985 or NP_216508 or NP_218260.
- xyl D e D-Xylose [extracellular space] + atp c ATP C10H12N5O13P3 [cytosol] + h2o c H2O H2O [cytosol] -> pi c Phosphate [cytosol] + adp c ADP C10H12N5O10P2 [cytosol] + h c H+ [cytosol] + xyl D c D-Xylose [cytosol]. atp c+h2o c+xyl D e→adp c+h c+pi c+xyl D c, encoded by NP_215754 and NP_215753 and NP_215752.
- gln L e L-Glutamine [extracellular space] + atp c ATP C10H12N5O13P3 [cytosol] + h2o c H2O H2O [cytosol] -> pi c Phosphate [cytosol] + adp c ADP C10H12N5O10P2 [cytosol] + h c H+ [cytosol] + gln L c L-Glutamine [cytosol]. atp c+h2o c+gln L e→adp c+gln L c+h c+pi c (EC 3.6.3.21), encoded by NP_214586 and NP_214587.
- pa181 c 1,2-dioctadec-11-enoyl-sn-glycerol 3-phosphate [cytosol] + atp c ATP C10H12N5O13P3 [cytosol] + h2o c H2O H2O [cytosol] -> pi c Phosphate [cytosol] + adp c ADP C10H12N5O10P2 [cytosol] + h c H+ [cytosol] + pa181 p 1,2-dioctadec-11-enoyl-sn-glycerol 3-phosphate [periplasm]. atp c+h2o c+pa181 c→adp c+h c+pi c+pa181 p, encoded by NP_215788 or NP_215789.
- asp L e L-Aspartate [extracellular space] + atp c ATP C10H12N5O13P3 [cytosol] + h2o c H2O H2O [cytosol] -> pi c Phosphate [cytosol] + adp c ADP C10H12N5O10P2 [cytosol] + h c H+ [cytosol] + asp L c L-Aspartate [cytosol]. atp c+h2o c+asp L e→adp c+asp L c+h c+pi c (EC 3.6.3.21), encoded by NP_215501 or NP_217618.
- atp c ATP C10H12N5O13P3 [cytosol] + h2o c H2O H2O [cytosol] + pa160 c 1,2-dihexadecanoyl-sn-glycerol 3-phosphate [cytosol] -> pi c Phosphate [cytosol] + adp c ADP C10H12N5O10P2 [cytosol] + h c H+ [cytosol] + pa160 p 1,2-dihexadecanoyl-sn-glycerol 3-phosphate [periplasm]. atp c+h2o c+pa160 c→adp c+h c+pi c+pa160 p, encoded by NP_215788 or NP_215789.
- kdo2lipid4 c KDO(2)-lipid IV(A) [cytosol] + atp c ATP C10H12N5O13P3 [cytosol] + h2o c H2O H2O [cytosol] -> pi c Phosphate [cytosol] + adp c ADP C10H12N5O10P2 [cytosol] + h c H+ [cytosol] + kdo2lipid4 p KDO(2)-lipid IV(A) [periplasm]. atp c+h2o c+kdo2lipid4 c→adp c+h c+pi c+kdo2lipid4 p, encoded by NP_215788 or NP_215789.
- lipa cold c Cold adapted KDO(2)-lipid (A) [cytosol] + atp c ATP C10H12N5O13P3 [cytosol] + h2o c H2O H2O [cytosol] -> pi c Phosphate [cytosol] + adp c ADP C10H12N5O10P2 [cytosol] + h c H+ [cytosol] + lipa cold p Cold adapted KDO(2)-lipid (A) [periplasm]. atp c+h2o c+lipa cold c→adp c+h c+pi c+lipa cold p, encoded by NP_215788 or NP_215789.
- pa141 c 1,2-ditetradec-7-enoyl-sn-glycerol 3-phosphate [cytosol] + atp c ATP C10H12N5O13P3 [cytosol] + h2o c H2O H2O [cytosol] -> pi c Phosphate [cytosol] + adp c ADP C10H12N5O10P2 [cytosol] + h c H+ [cytosol] + pa141 p 1,2-ditetradec-7-enoyl-sn-glycerol 3-phosphate [periplasm]. atp c+h2o c+pa141 c→adp c+h c+pi c+pa141 p, encoded by NP_215788 or NP_215789.
- fe2 e Fe2+ mitochondria [extracellular space] + atp c ATP C10H12N5O13P3 [cytosol] + h2o c H2O H2O [cytosol] -> pi c Phosphate [cytosol] + adp c ADP C10H12N5O10P2 [cytosol] + h c H+ [cytosol] + fe2 c Fe2+ mitochondria [cytosol]. atp c+h2o c+fe2 e→adp c+fe2 c+h c+pi c, encoded by NP_215864 and NP_215865.
- ala L e L-Alanine [extracellular space] + atp c ATP C10H12N5O13P3 [cytosol] + h2o c H2O H2O [cytosol] -> pi c Phosphate [cytosol] + adp c ADP C10H12N5O10P2 [cytosol] + h c H+ [cytosol] + ala L c L-Alanine [cytosol]. atp c+h2o c+ala L e→adp c+ala L c+h c+pi c, encoded by NP_215501 or NP_217618.
- crn e L-Carnitine [extracellular space] + atp c ATP C10H12N5O13P3 [cytosol] + h2o c H2O H2O [cytosol] -> pi c Phosphate [cytosol] + adp c ADP C10H12N5O10P2 [cytosol] + h c H+ [cytosol] + crn c L-Carnitine [cytosol]. atp c+h2o c+crn e→adp c+crn c+h c+pi c, encoded by NP_218276 and NP_218273 and NP_218274 and NP_218275.
- lpscore kt c Lipopolysaccharide core Pputida [cytosol] + atp c ATP C10H12N5O13P3 [cytosol] + h2o c H2O H2O [cytosol] -> pi c Phosphate [cytosol] + adp c ADP C10H12N5O10P2 [cytosol] + h c H+ [cytosol] + lpscore kt p Lipopolysaccharide core Pputida [periplasm]. atp c+h2o c+lpscore kt c→adp c+h c+pi c+lpscore kt p, encoded by NP_215789.
- tre e Trehalose [extracellular space] + atp c ATP C10H12N5O13P3 [cytosol] + h2o c H2O H2O [cytosol] -> pi c Phosphate [cytosol] + adp c ADP C10H12N5O10P2 [cytosol] + h c H+ [cytosol] + tre c Trehalose [cytosol]. atp c+h2o c+tre e→adp c+h c+pi c+tre c, encoded by NP_215754 and NP_215753 and NP_215752.
- ps140 c Phosphatidylserine (ditetradecanoyl, n-C14:0) [cytosol] + atp c ATP C10H12N5O13P3 [cytosol] + h2o c H2O H2O [cytosol] -> pi c Phosphate [cytosol] + adp c ADP C10H12N5O10P2 [cytosol] + h c H+ [cytosol] + ps140 p Phosphatidylserine (ditetradecanoyl, n-C14:0) [periplasm]. atp c+h2o c+ps140 c→adp c+h c+pi c+ps140 p, encoded by NP_215789.
- pe160 c Phosphatidylethanolamine (dihexadecanoyl, n-C16:0) [cytosol] + atp c ATP C10H12N5O13P3 [cytosol] + h2o c H2O H2O [cytosol] -> pi c Phosphate [cytosol] + adp c ADP C10H12N5O10P2 [cytosol] + h c H+ [cytosol] + pe160 p Phosphatidylethanolamine (dihexadecanoyl, n-C16:0) [periplasm]. atp c+h2o c+pe160 c→adp c+h c+pi c+pe160 p, encoded by NP_215788 or NP_215789.
- cobalt2 c Co2+ [cytosol] + atp c ATP C10H12N5O13P3 [cytosol] + h2o c H2O H2O [cytosol] -> pi c Phosphate [cytosol] + adp c ADP C10H12N5O10P2 [cytosol] + h c H+ [cytosol] + cobalt2 p Co2+ [periplasm]. atp c+cobalt2 c+h2o c→adp c+h c+pi c+cobalt2 p, encoded by NP_217787 or NP_215985 or NP_215484 or NP_216508 or NP_218260.
- arg L e L-Arginine [extracellular space] + atp c ATP C10H12N5O13P3 [cytosol] + h2o c H2O H2O [cytosol] -> pi c Phosphate [cytosol] + adp c ADP C10H12N5O10P2 [cytosol] + h c H+ [cytosol] + arg L c L-Arginine [cytosol]. atp c+h2o c+arg L e→adp c+arg L c+h c+pi c (EC 3.6.3.21), encoded by NP_215501 or NP_217618.
- thr L e L-Threonine [extracellular space] + atp c ATP C10H12N5O13P3 [cytosol] + h2o c H2O H2O [cytosol] -> pi c Phosphate [cytosol] + adp c ADP C10H12N5O10P2 [cytosol] + thr L c L-Threonine [cytosol] + h c H+ [cytosol]. atp c+h2o c+thr L e→adp c+h c+pi c+thr L c, encoded by NP_215501 or NP_217618.
- pg120 c Phosphatidylglycerol (didodecanoyl, n-C12:0) [cytosol] + atp c ATP C10H12N5O13P3 [cytosol] + h2o c H2O H2O [cytosol] -> pi c Phosphate [cytosol] + adp c ADP C10H12N5O10P2 [cytosol] + h c H+ [cytosol] + pg120 p Phosphatidylglycerol (didodecanoyl, n-C12:0) [periplasm]. atp c+h2o c+pg120 c→adp c+h c+pi c+pg120 p, encoded by NP_215788 or NP_215789.
- pgp181 c Phosphatidylglycerophosphate (dioctadec-11-enoyl, n-C18:1) [cytosol] + atp c ATP C10H12N5O13P3 [cytosol] + h2o c H2O H2O [cytosol] -> pi c Phosphate [cytosol] + adp c ADP C10H12N5O10P2 [cytosol] + h c H+ [cytosol] + pgp181 p Phosphatidylglycerophosphate (dioctadec-11-enoyl, n-C18:1) [periplasm]. atp c+h2o c+pgp181 c→adp c+h c+pi c+pgp181 p, encoded by NP_215788 or NP_215789.
- LalaDgluMdap p L-alanine-D-glutamate-meso-2,6-diaminoheptanedioate [periplasm] + atp c ATP C10H12N5O13P3 [cytosol] + h2o c H2O H2O [cytosol] -> pi c Phosphate [cytosol] + adp c ADP C10H12N5O10P2 [cytosol] + h c H+ [cytosol] + LalaDgluMdap c L-alanine-D-glutamate-meso-2,6-diaminoheptanedioate [cytosol]. atp c+h2o c+LalaDgluMdap p→LalaDgluMdap c+adp c+h c+pi c, encoded by NP_218182 or NP_218180.
- pe120 c Phosphatidylethanolamine (didodecanoyl, n-C12:0) [cytosol] + atp c ATP C10H12N5O13P3 [cytosol] + h2o c H2O H2O [cytosol] -> pi c Phosphate [cytosol] + pe120 p Phosphatidylethanolamine (didodecanoyl, n-C12:0) [periplasm] + adp c ADP C10H12N5O10P2 [cytosol] + h c H+ [cytosol]. atp c+h2o c+pe120 c→adp c+h c+pi c+pe120 p, encoded by NP_215788 or NP_215789.
- tsul e Thiosulfate [extracellular space] + atp c ATP C10H12N5O13P3 [cytosol] + h2o c H2O H2O [cytosol] -> pi c Phosphate [cytosol] + adp c ADP C10H12N5O10P2 [cytosol] + h c H+ [cytosol] + tsul c Thiosulfate [cytosol]. atp c+h2o c+tsul e→adp c+h c+pi c+tsul c (EC 3.6.3.25), encoded by YP_177879 and NP_216916 and NP_216915 and NP_216914 and NP_216255.
- atp c ATP C10H12N5O13P3 [cytosol] + h2o c H2O H2O [cytosol] + no3 e Nitrate [extracellular space] -> pi c Phosphate [cytosol] + adp c ADP C10H12N5O10P2 [cytosol] + h c H+ [cytosol] + no3 c Nitrate [cytosol]. atp c+h2o c+no3 e→adp c+h c+no3 c+pi c, encoded by NP_215501.
- atp c ATP C10H12N5O13P3 [cytosol] + h2o c H2O H2O [cytosol] + pur c Puromycin C22H30N7O5 [cytosol] -> pi c Phosphate [cytosol] + adp c ADP C10H12N5O10P2 [cytosol] + h c H+ [cytosol] + pur e Puromycin C22H30N7O5 [extracellular space]. atp c+h2o c+pur c→adp c+h c+pi c+pur e, encoded by NP_215766 or NP_216975.
- cys L e L-Cysteine [extracellular space] + atp c ATP C10H12N5O13P3 [cytosol] + h2o c H2O H2O [cytosol] -> pi c Phosphate [cytosol] + adp c ADP C10H12N5O10P2 [cytosol] + h c H+ [cytosol] + cys L c L-Cysteine [cytosol]. atp c+h2o c+cys L e→adp c+cys L c+h c+pi c (EC 3.6.3.21), encoded by NP_215501 or NP_217618.
- atp c ATP C10H12N5O13P3 [cytosol] + h2o c H2O H2O [cytosol] + val L e L-Valine [extracellular space] -> pi c Phosphate [cytosol] + adp c ADP C10H12N5O10P2 [cytosol] + h c H+ [cytosol] + val L c L-Valine [cytosol]. atp c+h2o c+val L e→adp c+h c+pi c+val L c, encoded by NP_215501 or NP_217618.
- icolipacy_c_Inner core oligosaccharide lipid A (Synechococcus elongatus 7942) [cytosol] + atp c ATP C10H12N5O13P3 [cytosol] + h2o c H2O H2O [cytosol] -> pi c Phosphate [cytosol] + adp c ADP C10H12N5O10P2 [cytosol] + h c H+ [cytosol] + icolipacy_p_Inner core oligosaccharide lipid A (Synechococcus elongatus 7942) [periplasm]. atp c+h2o c+icolipacy c→adp c+h c+pi c+icolipacy p, encoded by NP_215788 or NP_215789.
- atp c ATP C10H12N5O13P3 [cytosol] + h2o c H2O H2O [cytosol] + ni2 c Nickel [cytosol] -> pi c Phosphate [cytosol] + adp c ADP C10H12N5O10P2 [cytosol] + h c H+ [cytosol] + ni2 p Nickel [periplasm]. atp c+h2o c+ni2 c→adp c+h c+pi c+ni2 p (EC 3.6.3.24), encoded by NP_217787 or NP_215985 or NP_215501 or NP_215484 or NP_217618 or NP_216508 or NP_218260.
- ni2 p Nickel [periplasm] + atp c ATP C10H12N5O13P3 [cytosol] + h2o c H2O H2O [cytosol] -> pi c Phosphate [cytosol] + adp c ADP C10H12N5O10P2 [cytosol] + h c H+ [cytosol] + ni2 c Nickel [cytosol]. atp c+h2o c+ni2 p→adp c+h c+ni2 c+pi c (EC 3.6.3.24), encoded by NP_217787 or NP_215484 or NP_216513.
- ni2 c Nickel [cytosol] <-> ni2 e Nickel [extracellular space]. ni2 c⇌ni2 e, encoded by NP_217372.
- mobd e Molybdate [extracellular space] + atp c ATP C10H12N5O13P3 [cytosol] + h2o c H2O H2O [cytosol] -> pi c Phosphate [cytosol] + adp c ADP C10H12N5O10P2 [cytosol] + h c H+ [cytosol] + mobd c Molybdate [cytosol]. atp c+h2o c+mobd e→adp c+h c+mobd c+pi c (EC 3.6.3.29), encoded by NP_216374 and NP_216373 and NP_216375.
- mobd c Molybdate [cytosol] + atp c ATP C10H12N5O13P3 [cytosol] + h2o c H2O H2O [cytosol] -> pi c Phosphate [cytosol] + adp c ADP C10H12N5O10P2 [cytosol] + h c H+ [cytosol] + mobd e Molybdate [extracellular space]. atp c+h2o c+mobd c→adp c+h c+pi c+mobd e, encoded by NP_216374 and NP_216373 and NP_216375.
- cu2 c Copper [cytosol] + atp c ATP C10H12N5O13P3 [cytosol] + h2o c H2O H2O [cytosol] -> pi c Phosphate [cytosol] + adp c ADP C10H12N5O10P2 [cytosol] + h c H+ [cytosol] + cu2 e Copper [extracellular space]. atp c+cu2 c+h2o c→adp c+h c+pi c+cu2 e (EC 3.6.3.4), encoded by NP_217787 or NP_215484 or NP_214617 or NP_214606 or NP_218260.
- cu2 e Copper [extracellular space] + atp c ATP C10H12N5O13P3 [cytosol] + h2o c H2O H2O [cytosol] -> pi c Phosphate [cytosol] + adp c ADP C10H12N5O10P2 [cytosol] + h c H+ [cytosol] + cu2 c Copper [cytosol]. atp c+h2o c+cu2 e→adp c+cu2 c+h c+pi c (EC 3.6.3.4), encoded by NP_217787 or NP_214617 or NP_214606.
- cu2 c Copper [cytosol] + atp c ATP C10H12N5O13P3 [cytosol] + h2o c H2O H2O [cytosol] -> pi c Phosphate [cytosol] + adp c ADP C10H12N5O10P2 [cytosol] + h c H+ [cytosol] + cu2 p Copper [periplasm]. atp c+cu2 c+h2o c→adp c+h c+pi c+cu2 p (EC 3.6.3.4), encoded by NP_217787 or NP_215985 or NP_215484 or NP_216508 or NP_218260.
- cu2 p Copper [periplasm] + atp c ATP C10H12N5O13P3 [cytosol] + h2o c H2O H2O [cytosol] -> pi c Phosphate [cytosol] + adp c ADP C10H12N5O10P2 [cytosol] + h c H+ [cytosol] + cu2 c Copper [cytosol]. atp c+h2o c+cu2 p→adp c+cu2 c+h c+pi c (EC 3.6.3.4), encoded by NP_217787 or NP_215484.
- cu2 c Copper [cytosol] + atp c ATP C10H12N5O13P3 [cytosol] + h2o c H2O H2O [cytosol] -> pi c Phosphate [cytosol] + adp c ADP C10H12N5O10P2 [cytosol] + h c H+ [cytosol] + cu2 u Copper [thylakoid]. atp c+cu2 c+h2o c→adp c+h c+pi c+cu2 u (EC 3.6.3.4), encoded by NP_217787 or NP_215484.
- cd2 c Cadmium [cytosol] + atp c ATP C10H12N5O13P3 [cytosol] + h2o c H2O H2O [cytosol] -> pi c Phosphate [cytosol] + adp c ADP C10H12N5O10P2 [cytosol] + h c H+ [cytosol] + cd2 e Cadmium [extracellular space]. atp c+cd2 c+h2o c→adp c+h c+pi c+cd2 e (EC 3.6.3.3, 3.6.3.46), encoded by NP_217787 or NP_215985 or NP_216508 or NP_218260.
- cd2 e Cadmium [extracellular space] + atp c ATP C10H12N5O13P3 [cytosol] + h2o c H2O H2O [cytosol] -> pi c Phosphate [cytosol] + adp c ADP C10H12N5O10P2 [cytosol] + h c H+ [cytosol] + cd2 c Cadmium [cytosol]. atp c+h2o c+cd2 e→adp c+cd2 c+h c+pi c (EC 3.6.3.46), encoded by NP_215985 or NP_218260.
- cd2 c Cadmium [cytosol] + atp c ATP C10H12N5O13P3 [cytosol] + h2o c H2O H2O [cytosol] -> pi c Phosphate [cytosol] + adp c ADP C10H12N5O10P2 [cytosol] + cd2 p Cadmium [periplasm] + h c H+ [cytosol]. atp c+cd2 c+h2o c→adp c+h c+pi c+cd2 p (EC 3.6.3.3, 3.6.3.46), encoded by NP_217787 or NP_215985 or NP_215484 or NP_216508 or NP_218260.